One subsystem of filtered-Reactions.tbl (DriesClose/Validation-PaRMMoSaHN), a genome-scale metabolic model of an organism or community that the file does not name: 15 reactions and 2 genes.

1. Adenosine 5'-monophosphate phosphohydrolase, EC 3.1.3.5
   H2O + AMP => Phosphate + Adenosine  (cytosol)
   Genes: MAHDIM_06510 or MAHDIM_08245

2. Cytidine-5'-monophosphate phosphohydrolase, EC 3.1.3.5
   H2O + CMP => Phosphate + Cytidine  (cytosol)
   Genes: MAHDIM_06510 or MAHDIM_08245

3. Uridine 5'-monophosphate phosphohydrolase, EC 3.1.3.5
   H2O + UMP => Phosphate + Uridine  (cytosol)
   Genes: MAHDIM_06510 or MAHDIM_08245

4. Inosine 5'-monophosphate phosphohydrolase, EC 3.1.3.5
   H2O + IMP => Phosphate + Inosine  (cytosol)
   Genes: MAHDIM_06510 or MAHDIM_08245

5. Guanosine 5'-monophosphate phosphohydrolase, EC 3.1.3.5
   H2O + GMP => Phosphate + Guanosine  (cytosol)
   Genes: MAHDIM_06510 or MAHDIM_08245

6. Thymidylate 5'-phosphohydrolase, EC 3.1.3.5
   H2O + dTMP => Phosphate + Thymidine  (cytosol)
   Genes: MAHDIM_06510 or MAHDIM_08245

7. 2'-Deoxycytidine 5'-monophosphate phosphohydrolase, EC 3.1.3.5
   H2O + dCMP => Phosphate + Deoxycytidine  (cytosol)
   Genes: MAHDIM_06510 or MAHDIM_08245

8. 2'-Deoxyguanosine 5'-monophosphate phosphohydrolase, EC 3.1.3.5
   H2O + dGMP => Phosphate + Deoxyguanosine  (cytosol)
   Genes: MAHDIM_06510 or MAHDIM_08245

9. 2'-Deoxyadenosine 5'-monophosphate phosphohydrolase, EC 3.1.3.5
   H2O + dAMP => Phosphate + Deoxyadenosine  (cytosol)
   Genes: MAHDIM_06510 or MAHDIM_08245

10. 2'-Deoxyuridine 5'-monophosphate phosphohydrolase, EC 3.1.3.5
   H2O + dUMP => Phosphate + Deoxyuridine  (cytosol)
   Genes: MAHDIM_06510 or MAHDIM_08245

11. Nicotinamide ribonucleotide phosphohydrolase, EC 3.1.3.5
   H2O + Nicotinamide ribonucleotide => Phosphate + N-Ribosylnicotinamide  (cytosol)
   Genes: MAHDIM_06510 or MAHDIM_08245

12. Xanthosine 5'-phosphate phosphohydrolase, EC 3.1.3.5
   H2O + XMP => Phosphate + Xanthosine  (cytosol)
   Genes: MAHDIM_06510 or MAHDIM_08245

13. Nicotinate D-ribonucleotide phosphohydrolase, EC 3.1.3.5
   H2O + Nicotinate ribonucleotide => Phosphate + Nicotinate D-ribonucleoside  (cytosol)
   Genes: MAHDIM_06510 or MAHDIM_08245

14. 5'-ribonucleotide phosphohydrolase, EC 3.1.3.5
   H2O + 5'-Ribonucleotide => Phosphate + H+ + Ribonucleoside  (cytosol)
   Genes: MAHDIM_06510 or MAHDIM_08245

15. 5'-nucleotidase (dIMP), EC 3.1.3.5
   H2O + dIMP => Phosphate + Deoxyinosine  (cytosol)
   Genes: MAHDIM_06510 or MAHDIM_08245

Subsystem: tunicamycin biosynthesis